AGORA2 Streptococcus pneumoniae GA41301: Fructose and mannose metabolism
Organism: Streptococcus pneumoniae GA41301
7 reactions and 7 genes.

1. D-Fructose 1-Phosphate D-Glyceraldehyde-3-Phosphate-Lyase, EC 4.1.2.13
   D-Fructose 1-phosphate ⇌ Dihydroxyacetone phosphate + D-Glyceraldehyde  (cytosol)
   Genes: SPAR68_RS06610

2. L-fuculose 1-phosphate aldolase, EC 4.1.2.17
   L-Fuculose 1-phosphate ⇌ Dihydroxyacetone phosphate + (S)-lactaldehyde  (cytosol)
   Genes: SPAR68_RS14240

3. L-fucose isomerase, EC 5.3.1.25
   L-fucose ⇌ L-fuculose  (cytosol)
   Genes: SPAR68_RS14200

4. L-fuculokinase, EC 2.7.1.51
   ATP + L-fuculose → ADP + L-Fuculose 1-phosphate + H+  (cytosol)
   Genes: SPAR68_RS14245

5. Hexokinase (D-Fructose:ATP), EC 2.7.1.1, 2.7.1.4
   ATP + D-Fructose → ADP + D-Fructose 6-phosphate + H+  (cytosol)
   Genes: SPAR68_RS11830

6. Mannose-6-Phosphate Isomerase, EC 5.3.1.8
   D-Mannose 6-phosphate ⇌ D-Fructose 6-phosphate  (cytosol)
   Genes: SPAR68_RS07150

7. Alpha-galactosidase (EC 3.2.1.22)
   H2O + mannotriose (beta-1,4) ⇌ D-Galactose + Melibiose  (cytosol)
   Genes: SPAR68_RS12770